# Cardiolipin Biosynthesis CL(10:0/a-13:0/18:2(9Z,11Z)/i-21:0) (SMP0179282)

Organism: Homo sapiens
Category: Metabolic

## Reactions among these elements
1. Dihydroxyacetone phosphate + NADH => Glycerol 3-phosphate + NAD; catalysed by Glycerol-3-phosphate dehydrogenase [NAD(+)], cytoplasmic (GPD1)
2. Decanoyl-CoA + Glycerol 3-phosphate => Coenzyme A + LysoPA(10:0/0:0); catalysed by Glycerol-3-phosphate acyltransferase (GPAM), glycerol-3-phosphate acyltransferase
3. LysoPA(10:0/0:0) + Anteisotridecanoyl-CoA => Coenzyme A + PA(10:0/a-13:0); catalysed by 1-Acyl-sn-glycerol-3-phosphate acyltransferase epsilon

## Proteins
Glycerol-3-phosphate dehydrogenase [NAD(+)], cytoplasmic (GPD1, P21695); 1-Acyl-sn-glycerol-3-phosphate acyltransferase epsilon (AGPAT5, Q9NUQ2); Phosphatidate cytidylyltransferase 2 (CDS2, O95674); CDP-diacylglycerol--glycerol-3-phosphate 3-phosphatidyltransferase, mitochondrial (PGS1, Q32NB8); Phosphatidylglycerophosphatase and protein-tyrosine phosphatase 1 (PTPMT1, Q8WUK0); Cardiolipin synthase (CRLS1, Q9UJA2); Glycerol-3-phosphate acyltransferase

## Genes in the diagram
GPAM

## Metabolites
Anteisotridecanoyl-CoA; CDP-DG(18:2(9Z,11Z)/i-21:0); Coenzyme A; Cytidine monophosphate; Cytidine triphosphate; Decanoyl-CoA; Dihydroxyacetone phosphate; Glycerol 3-phosphate; Hydrogen Ion; LysoPA(10:0/0:0); NAD; NADH; PA(10:0/a-13:0); PG(16:0/16:0); Phosphate; Pyrophosphate; Water

## Description
Cardiolipin (CL) is an important component of the inner mitochondrial membrane where it constitutes about 20% of the total lipid composition. It is essential for the optimal function of numerous enzymes that are involved in mitochondrial energy metabolism (Wikipedia). Cardiolipin biosynthesis occurs mainly in the mitochondria, but there also exists an alternative synthesis route for CDP-diacylglycerol that takes place in the endoplasmic reticulum. This second route may supplement this pathway. All membrane-localized enzymes are coloured dark green in the image. First, dihydroxyacetone phosphate (or glycerone phosphate) from glycolysis is used by the cytosolic enzyme glycerol-3-phosphate dehydrogenase [NAD(+)] to synthesize sn-glycerol 3-phosphate. Second, the mitochondrial outer membrane enzyme glycerol-3-phosphate acyltransferase esterifies an acyl-group to the sn-1 position of sn-glycerol 3-phosphate to form 1-acyl-sn-glycerol 3-phosphate (lysophosphatidic acid or LPA). Third, the enzyme 1-acyl-sn-glycerol-3-phosphate acyltransferase converts LPA into phosphatidic acid (PA or 1,2-diacyl-sn-glycerol 3-phosphate) by esterifying an acyl-group to the sn-2 position of the glycerol backbone. PA is then transferred to the inner mitochondrial membrane to continue cardiolipin synthesis. Fourth, magnesium-dependent phosphatidate cytidylyltransferase catalyzes the conversion of PA into CDP-diacylglycerol. Fifth, CDP-diacylglycerol--glycerol-3-phosphate 3-phosphatidyltransferase synthesizes phosphatidylglycerophosphate (PGP). Sixth, phosphatidylglycerophosphatase and protein-tyrosine phosphatase dephosphorylates PGP to form phosphatidylglycerol (PG). Last, cardiolipin synthase catalyzes the synthesis of cardiolipin by transferring a phosphatidyl group from a second CDP-diacylglycerol to PG. It requires a divalent metal cation cofactor.

## References
PMID 16678169, PMID 21173190, PMID 22409430, PMID 18238778, PMID 24549054, PMID 7772607, PMID 14702039, PMID 17974005